One subsystem of Diaphorobacter-nitroreducens (paromita98/RECONSTRUCTION-OF-GENOME-SCALE-METABOLIC-MODEL), a genome-scale metabolic model of Diaphorobacter nitroreducens: 3 reactions and 1 gene.

reaction | equation | compartment | EC | gene rule | PMID
L-Glutamine amidohydrolase | H2O + L-Glutamine → NH3 + L-Glutamate | cytosol | 3.5.1.38, 3.5.1.2 | - | -
L-Glutamate:tRNA(Glu) ligase (AMP-forming) | ATP + L-Glutamate + tRNA-Glu → PPi + H+ + AMP + L-Glutamyl-tRNA-Glu | cytosol | 6.1.1.17 | NZ_CP016278_1_563049_564440 | -
D-Glutamine amidohydrolase | H2O + D-Glutamine → NH3 + D-Glutamate | cytosol | 3.5.1.38, 3.5.1.2 | - | -

Subsystem: glutaminyl-tRNAgln biosynthesis via transamidation